One subsystem of AGORA2 Streptococcus agalactiae FSL S3 586, a genome-scale metabolic model of Streptococcus agalactiae FSL S3 586, version 2.01: 4 reactions and 3 genes.

1. Dimethylallyltranstransferase, EC 2.5.1.1
   Dimethylallyl diphosphate + Isopentenyl diphosphate -> Geranyl diphosphate + Diphosphate  (cytosol)
   Genes: SAG0014_RS17335 and unknown genes
   Rhea 22411; KEGG R01658; MetaNetX MNXR97512

2. Geranyltranstransferase, EC 2.5.1.10
   Geranyl diphosphate + Isopentenyl diphosphate -> Farnesyl diphosphate + Diphosphate  (cytosol)
   Genes: (unknown gene and SAG0014_RS17335 and unknown genes or SAG0014_RS17335
   Rhea 19364; KEGG R02003; MetaNetX MNXR99634

3. Farnesyltranstransferase, EC 2.5.1.29
   Farnesyl diphosphate + Isopentenyl diphosphate -> 2-trans,6-trans,10-trans-geranylgeranyl diphosphate(3-) + Diphosphate  (cytosol)
   Genes: SAG0014_RS25200
   MetaNetX MNXR55435

4. Farnesyltranstransferase (Trans, Trans, Cis-Geranylgeranyl Diphosphate-Generating), EC 2.5.1.-
   Farnesyl diphosphate + Isopentenyl diphosphate -> Diphosphate + trans,trans,cis-Geranylgeranyl diphosphate  (cytosol)
   Genes: SAG0014_RS21165
   MetaNetX MNXR99666

Subsystem: Cholesterol metabolism